Cardiolipin Biosynthesis CL(i-15:0/22:0/i-22:0/i-22:0) (SMP0253422)

Organism: Homo sapiens
Category: Metabolite Pathway / Metabolic

Description:
Cardiolipin (CL) is an important component of the inner mitochondrial membrane where it constitutes about 20% of the total lipid composition. It is essential for the optimal function of numerous enzymes that are involved in mitochondrial energy metabolism (Wikipedia). Cardiolipin biosynthesis occurs mainly in the mitochondria, but there also exists an alternative synthesis route for CDP-diacylglycerol that takes place in the endoplasmic reticulum. This second route may supplement this pathway. All membrane-localized enzymes are coloured dark green in the image. First, dihydroxyacetone phosphate (or glycerone phosphate) from glycolysis is used by the cytosolic enzyme glycerol-3-phosphate dehydrogenase [NAD(+)] to synthesize sn-glycerol 3-phosphate. Second, the mitochondrial outer membrane enzyme glycerol-3-phosphate acyltransferase esterifies an acyl-group to the sn-1 position of sn-glycerol 3-phosphate to form 1-acyl-sn-glycerol 3-phosphate (lysophosphatidic acid or LPA). Third, the enzyme 1-acyl-sn-glycerol-3-phosphate acyltransferase converts LPA into phosphatidic acid (PA or 1,2-diacyl-sn-glycerol 3-phosphate) by esterifying an acyl-group to the sn-2 position of the glycerol backbone. PA is then transferred to the inner mitochondrial membrane to continue cardiolipin synthesis. Fourth, magnesium-dependent phosphatidate cytidylyltransferase catalyzes the conversion of PA into CDP-diacylglycerol. Fifth, CDP-diacylglycerol--glycerol-3-phosphate 3-phosphatidyltransferase synthesizes phosphatidylglycerophosphate (PGP). Sixth, phosphatidylglycerophosphatase and protein-tyrosine phosphatase dephosphorylates PGP to form phosphatidylglycerol (PG). Last, cardiolipin synthase catalyzes the synthesis of cardiolipin by transferring a phosphatidyl group from a second CDP-diacylglycerol to PG. It requires a divalent metal cation cofactor.

References:
PMID 16678169, PMID 21173190, PMID 22409430, PMID 18238778, PMID 16460752, PMID 24549054, PMID 7772607, PMID 14702039, PMID 17974005